One subsystem of E. coli iJR904 (bioasp/meneco-pp), a genome-scale metabolic model of an organism or community that the file does not name: 11 reactions.
The model file names no subsystems; reactions are grouped by the subsystem or pathway that their identifiers have in BiGG, VMH, KEGG or MetaCyc, so a group may be only a fragment of its pathway.

1. Fumarate reductase, EC 1.3.99.1
   2-Demethylmenaquinol 8 + Fumarate -> Succinate + 2-Demethylmenaquinone 8  (cytosol)

2. Succinyl-CoA synthetase (ADP-forming), EC 6.2.1.5
   ATP C10H12N5O13P3 + Coenzyme A + Succinate <-> ADP C10H12N5O10P2 + Succinyl-CoA + Phosphate  (cytosol)

3. Isocitrate dehydrogenase (NADP), EC 1.1.1.42
   Isocitrate + Nicotinamide adenine dinucleotide phosphate <-> CO2 + 2-Oxoglutarate + Nicotinamide adenine dinucleotide phosphate - reduced  (cytosol)

4. 2-Oxogluterate dehydrogenase, EC 1.2.1.52, 1.2.4.2, 1.8.1.4
   2-Oxoglutarate + Coenzyme A + Nicotinamide adenine dinucleotide -> CO2 + Succinyl-CoA + Nicotinamide adenine dinucleotide - reduced  (cytosol)

5. Malate dehydrogenase, EC 1.1.1.299, 1.1.1.37
   mal-L + Nicotinamide adenine dinucleotide <-> H+ + Oxaloacetate + Nicotinamide adenine dinucleotide - reduced  (cytosol)

6. Citrate synthase, EC 2.3.3.1, 2.3.3.16, 2.3.3.3
   Acetyl-CoA + H2O + Oxaloacetate -> H+ + Citrate + Coenzyme A  (cytosol)

7. Aconitase (half-reaction A, Citrate hydro-lyase), EC 4.2.1.3
   Citrate <-> H2O + acon-C  (cytosol)

8. Malate oxidase, EC 1.1.5.4
   mal-L + O2 <-> Hydrogen peroxide + Oxaloacetate  (cytosol)

9. Malate dehydrogenase (ubiquinone 8 as acceptor)
   mal-L + Ubiquinone-8 -> Ubiquinol-8 + Oxaloacetate  (cytosol)

10. Fumarate reductase
   Fumarate + Menaquinol 8 -> Succinate + Menaquinone 8  (cytosol)

11. Malate dehydrogenase (menaquinone 8 as acceptor)
   mal-L + Menaquinone 8 -> Menaquinol 8 + Oxaloacetate  (cytosol)

Subsystem: Citric Acid Cycle